UDP-N-acetylmuramoyl-pentapeptide biosynthesis II (lysine-containing) in Pseudomonas putida KT2440
Subsystem of RA11 (SystemsBioinformatics/pub-data), a genome-scale metabolic model of Pseudomonas putida KT2440. It holds 6 reactions and 8 genes.

1. D-alanine:D-alanine ligase;D-alanine--D-alanine ligase;D-alaninemdashD-alanine ligase;D-alanine-D-alanine ligase (DALADALALIG-RXN), EC 6.3.2.4
   ATP + 2 D-alanine => ADP + D-alanyl-D-alanine + H+ + phosphate  (system)
   Genes: PP_1339 or PP_4346 or PP_5673

2. glutamate racemase (GLUTRACE-RXN), EC 5.1.1.3
   L-glutamate <=> D-glutamate  (system)
   Genes: PP_0736

3. UDP-N-acetylmuramoylalanine--D-glutamate ligase;UDP-N-acetylmuramoyl-L-alaninemdashD-glutamate ligase (UDP-NACMURALA-GLU-LIG-RXN), EC 6.3.2.9
   ATP + UDP-N-acetyl-alpha-D-muramoyl-L-alanine + D-glutamate => ADP + H+ + phosphate + UDP-N-acetyl-alpha-D-muramoyl-L-alanyl-D-glutamate  (system)
   Genes: PP_1335

4. UDP-N-acetylglucosamine 1-carboxyvinyltransferase;UDP-N-acetylglucosamine enolpyruvyl transferase (UDPNACETYLGLUCOSAMENOLPYRTRANS-RXN), EC 2.5.1.7
   phosphoenolpyruvate + UDP-N-acetyl-alpha-D-glucosamine => phosphate + UDP-N-acetyl-alpha-D-glucosamine-enolpyruvate  (system)
   Genes: PP_0964

5. UDP-N-acetylenolpyruvoylglucosamine reductase;UDP-N-acetylenolpyruvylglucosamine reductase (UDPNACETYLMURAMATEDEHYDROG-RXN), EC 1.3.1.98
   NADPH + H+ + UDP-N-acetyl-alpha-D-glucosamine-enolpyruvate => NADP+ + UDP-N-acetyl-alpha-D-muramate  (system)
   Genes: PP_1904

6. UDP-N-acetylmuramate--L-alanine ligase;UDP-N-acetylmuramoyl--L-alanine ligase;UDP-N-acetylmuramatemdashL-alanine ligase (UDP-NACMUR-ALA-LIG-RXN), EC 6.3.2.8
   ATP + L-alanine + UDP-N-acetyl-alpha-D-muramate => ADP + UDP-N-acetyl-alpha-D-muramoyl-L-alanine + H+ + phosphate  (system)
   Genes: PP_1338

Genes: PP_1339, PP_4346, PP_5673, PP_1335, PP_1338, PP_0736, PP_1904, PP_0964